A KEGG organism pathway
Organism: Brucella sp. JSBI001 (Prokaryotes > Bacteria > Alphaproteobacteria > Brucella)
The steps and any description are KEGG's general ones. This genome's genes are matched to them by orthology.
Only part of this genome's gene assignments is listed here.

Reaction sequence 1 (genes listed for only part of it)
(1) Sulfate => Adenylyl sulfate. ATP + Sulfate <=> Diphosphate + Adenylyl sulfate (R00529, EC 2.7.7.4). Catalysed by bifunctional enzyme CysN/CysC: cysN (LJ361_01030); sulfate adenylyltransferase subunit 2: cysD (LJ361_01025).
(2) Adenylyl sulfate => 3'-Phosphoadenylyl sulfate. ATP + Adenylyl sulfate <=> ADP + 3'-Phosphoadenylyl sulfate (R00509, EC 2.7.1.25). Catalysed by bifunctional enzyme CysN/CysC: cysN.
(3) 3'-Phosphoadenylyl sulfate => Sulfite. Reaction R02021.
(4) Sulfite => Hydrogen sulfide. Reaction R00858 or R00859.

Further reactions
* Hydrogen sulfide => L-Cysteine. O-Acetyl-L-serine + Hydrogen sulfide <=> L-Cysteine + Acetate (R00897, EC 2.5.1.47). Catalysed by cysteine synthase: cysK (LJ361_21570).

This pathway is Sulfur cycle - Brucella sp. JSBI001.
KEGG pathway bruc01320
Class: Pathway map

Sulfur is one of the six most common chemical elements CHNOPS that constitute living organisms. This map shows a biogeochemical cycle of sulfur compounds and how different microorganisms are responsible for chemical transformations under different environments including atmospheric, hydrospheric and lithospheric environments. Details of chemical reactions and responsible enzymes are shown in map00920 for Sulfur metabolism. Here chemical transformations are represented by KEGG modules, including sulfur reduction from elemental sulfur to hydrogen sulfide by sulfur-reducing bacteria and archaea, sulfide oxidation from hydrogen sulfide to elemental sulfur by sulfur-oxidizing phototrophs, sulfur oxidataion from thiosulfate to sulfate by sulfur-oxidizing chemotrophs, dissimilatory sulfate reduction by sulfate-reducing bacteria and archaea, and assimilatory sulfate reduction by both prokaryotes and eukaryotes excluding animals.

Modules complete in this genome
* Cysteine biosynthesis, serine => cysteine (M00021)
* Assimilatory sulfate reduction, sulfate => H2S (M00176)
